Lactobacillus reuteri strain 601g (Tjmoutinho/Lactobacillus): Glyoxylate and dicarboxylate metabolism
Organism: Limosilactobacillus reuteri
3 reactions and 4 genes.
The model file names no subsystems; reactions are grouped by the subsystem or pathway that their identifiers have in BiGG, VMH, KEGG or MetaCyc, so a group may be only a fragment of its pathway.

1. glycine synthase, EC 1.4.4.2, 1.8.1.4, 2.1.2.10
   NAD + Glycine + Tetrahydrofolate ⇌ NADH + CO2 + NH3 + 5-10-Methylenetetrahydrofolate  (cytosol)
   Genes: 1598_._320_._peg_._1636 or 1598_._320_._peg_._519

2. 2-oxoglutarate:glyoxylate succinaldehydetransferase (decarboxylating), EC 2.2.1.5
   CO2 + 2-Hydroxy-3-oxoadipate ⇌ 2-Oxoglutarate + Glyoxalate + H+  (cytosol)
   Genes: 1598_._320_._peg_._2134

3. hydroxypyruvate carboxy-lyase (glycolaldehyde-forming), EC 4.1.1.40
   H+ + Hydroxypyruvate ⇌ CO2 + Glycolaldehyde  (cytosol)
   Genes: 1598_._320_._peg_._139

Genes: 1598_._320_._peg_._1636, 1598_._320_._peg_._519, 1598_._320_._peg_._2134, 1598_._320_._peg_._139